Glyoxylate and dicarboxylate metabolism in Bradyrhizobium japonicum
Subsystem of Bradyrhizobium japonicum (jmcamza/biotech-strains-gems), a genome-scale metabolic model of Bradyrhizobium japonicum. It holds 4 reactions and 11 genes.
The model file names no subsystems; reactions are grouped by the subsystem or pathway that their identifiers have in BiGG, VMH, KEGG or MetaCyc, so a group may be only a fragment of its pathway.

- Glycolate + O2 → Glyoxylate + Hydrogen peroxide in the cytosol. Glycolate oxidase (EC 1.1.3.15), encoded by WP_014492519.1 or WP_014493790.1 or (WP_014491901.1 and WP_014491906.1 and WP_028169926.1).
- Glyoxylate + H2O + NAD+ → 2 H+ + NADH + Oxalate in the cytosol. Glyoxylate oxidase, encoded by QIH94_RS04875 [WP_014491846_1] or WP_014495010.1 or WP_014495407.1 or WP_014495959.1.
- Glyoxylate + L-Serine ⇌ Glycine + Hydroxypyruvate in the cytosol. Serine-glyoxilate aminotransferase (EC 2.6.1.45), encoded by WP_014494055.1.
- Glycine + H2O + O2 → Glyoxylate + Hydrogen peroxide + Ammonium in the cytosol. Glycine oxidase (EC 1.4.3.19, 1.4.3.3), encoded by WP_043900173.1.